One subsystem of MYb121 (Mvgnu/glyclact), a genome-scale metabolic model of an organism or community that the file does not name: 7 reactions and 1 gene.
The model file names no subsystems; reactions are grouped by the subsystem or pathway that their identifiers have in BiGG, VMH, KEGG or MetaCyc, so a group may be only a fragment of its pathway.

1. Beta Alaninamide amidohydrolase
   Beta Alaninamide + H2O → Beta-Alanine + Ammonium  (cytosol)
   Genes: IDEJOOOH_02831

2. Beta alanine L alanine dipeptidase
   Beta alanylL alanine + H2O → D-Alanine + L-Alanine  (cytosol)
   Genes: IDEJOOOH_02831

3. Beta alanine beta alanine dipeptidase
   Beta alanyl beta alanine + H2O → 2 D-Alanine  (cytosol)
   Genes: IDEJOOOH_02831

4. Beta alanine L glycine dipeptidase
   Beta alanylL glycine + H2O → D-Alanine + Glycine  (cytosol)
   Genes: IDEJOOOH_02831

5. Beta alanine L leucine dipeptidase
   Beta alanylL leucine + H2O → D-Alanine + L-Leucine  (cytosol)
   Genes: IDEJOOOH_02831

6. Hydrolysis of Leucylleucine in the small intestine for cellular uptake, EC 3.4.13
   H2O + Leucylleucine ⇌ 2 L-Leucine  (cytosol)

7. Hydrolysis of glycylycine for uptake
   Glycylglycine + H2O → 2 Glycine  (cytosol)

Subsystem: Alternate Carbon and Nitrogen source, Dipeptide Metabolism